One subsystem of 89153.9 (emmamglass/ProbioticsAndWomensHealth), a genome-scale metabolic model of [Clostridium] hylemonae: 13 reactions and 30 genes.
The model file names no subsystems; reactions are grouped by the subsystem or pathway that their identifiers have in BiGG, VMH, KEGG or MetaCyc, so a group may be only a fragment of its pathway.
The model names genes by KEGG entries, such as cbn:CbC4_1067. These are probably homologs, not this organism's own genes.

reaction | equation | compartment | EC | gene rule | PMID
Glyoxalase Ii | (R)-S-Lactoylglutathione + H2O <-> GSH + D-Lactate + H+ | cytosol | 3.1.2.6 | haxi:HAALTHF_35130n or cbn:CbC4_1067 or csci:HDCHBGLK_03414 or aman:B6F84_12130 or byl:A4V09_07020 | -
(R)-S-Lactoylglutathione methylglyoxal-lyase (isomerizing) | (R)-S-Lactoylglutathione <-> 2-Oxopropanal + GSH | cytosol | 4.4.1.5 | pod:PODO_20160 or cmiu:B1H56_02140 or mgin:FRZ54_12585 or csci:HDCHBGLK_00459 or cce:Ccel_1035 or efc:EFAU004_01644 or blon:BLIJ_0295 or csh:Closa_2113 | -
(R)-Lactate:ferricytochrome-c 2-oxidoreductase | 2 Cytochrome c3+ + D-Lactate <-> 2 Cytochrome c2+ + Pyruvate + 2 H+ | cytosol | 1.1.2.4 | csci:HDCHBGLK_01522 | -
NTP:pyruvate O2-phosphotransferase | NTP + Pyruvate <-> NDP + Phosphoenolpyruvate + H+ | cytosol | 2.7.1.40 | csci:HDCHBGLK_02898 | -
Pyruvate Formate Lyase | CoA + Pyruvate <-> Acetyl-CoA + Formate | cytosol | 2.3.1.54 | csh:Closa_0315 or rus:RBI_II00009 or dsa:Desal_2091 or bprl:CL2_07090 or cbn:CbC4_2142 or bfb:VU15_20305 or pca:Pcar_1397 or csci:HDCHBGLK_03450 | -
Acetyl Adenylate:Coa Acetyltransferase | CoA + Acetyl adenylate <-> AMP + Acetyl-CoA + H+ | cytosol | 6.2.1.1 | rch:RUM_09930 | -
Ppdk | ATP + Phosphate + Pyruvate -> PPi + AMP + Phosphoenolpyruvate + 2 H+ | cytosol | 2.7.9.1 | csci:HDCHBGLK_00184 | -
D-Lactate Dehydrogenase | NAD + D-Lactate <-> NADH + Pyruvate + H+ | cytosol | 1.1.1.28 | ebm:SG0102_13240 | -
'malic' enzyme | NAD + L-Malate <-> NADH + CO2 + Pyruvate | cytosol | 1.1.1.38, 1.1.1.39 | emt:CPZ25_007445 | -
ATP:pyruvate, water phosphotransferase | H2O + ATP + Pyruvate -> Phosphate + AMP + Phosphoenolpyruvate + 3 H+ | cytosol | 2.7.9.2 | bfi:CIY_23160 | -
Acylphosphatase | H2O + Acetylphosphate -> Phosphate + Acetate + H+ | cytosol | 3.6.1.7 | rgn:RGna_12575 | -
ATP:acetate adenylyltransferase | ATP + Acetate -> Acetyl adenylate + PPi | cytosol | 6.2.1.1 | rch:RUM_09930 | -
Oxaloacetate Carboxy-Lyase (Pyruvate-Forming) | Oxaloacetate + H+ -> CO2 + Pyruvate | cytosol | 1.1.1.38, 1.1.1.40, 4.1.1.112 | csci:HDCHBGLK_03211 | -

Subsystem: Pyruvate metabolism